iSG676_ce (TrinhLab/ctherm-gem): Phenylalanine, tyrosine and tryptophan biosynthesis
Organism: an organism or community that the file does not name
8 reactions and 11 genes.
The model file names no subsystems; reactions are grouped by the subsystem or pathway that their identifiers have in BiGG, VMH, KEGG or MetaCyc, so a group may be only a fragment of its pathway.

reaction | equation | compartment | EC | gene rule | PMID
AROH: L-Arogenate hydro-lyase | L-Arogenate + H+ -> CO2 + H2O + L-Phenylalanine | cytosol | 4.2.1.51, 4.2.1.91 | CLO1313_RS14905 | -
CHRS: Chorismate synthase | 5-O-(1-Carboxyvinyl)-3-phosphoshikimate -> Chorismate + Phosphate | cytosol | 4.2.3.5 | CLO1313_RS07535 | -
DPHS: 3-deoxy-7-phosphoheptulonate synthase | D-Erythrose 4-phosphate + H2O + Phosphoenolpyruvate -> 2-Dehydro-3-deoxy-D-arabino-heptonate 7-phosphate + Phosphate | cytosol | 2.5.1.54 | aroF or aroF | -
SERH: L-serine hydrolyase | C'-(3-Indolyl)-glycerol 3-phosphate + L-Serine -> Glyceraldehyde 3-phosphate + H2O + L-Tryptophan | cytosol | 4.2.1.20 | CLO1313_RS04305 or trpB or CLO1313_RS05330 | -
DQDH: 3-deydroquinate dehydratase | 3-Dehydroquinate <-> 3-Dehydroshikimate + H2O | cytosol | 4.2.1.10 | aroQ | -
SKDH: Shikimate dehydrogenase | 3-Dehydroshikimate + H+ + NADPH -> NADP+ + Shikimate | cytosol | 1.1.1.25, 1.1.1.282 | CLO1313_RS06920 | -
SKK: Shikimate kinase | ATP + Shikimate -> ADP + H+ + Shikimate 5-phosphate | cytosol | 2.7.1.71 | CLO1313_RS00360 or CLO1313_RS07540 | -
PRAI: Phosphoribosylanthranilate isomerase | N-(5-Phospho-D-ribosyl)anthranilate <-> 1-(2-Carboxyphenylamino)-1-deoxy-D-ribulose 5-phosphate | cytosol | 5.3.1.24 | CLO1313_RS06835 | -